AGORA2 Staphylococcus hominis SK119: Flavonoid, isoflavonoid, and polyphenol metabolism
Organism: Staphylococcus hominis SK119
16 reactions and 18 genes.

- S-Adenosyl-L-methionine + zymosterol ⇌ S-Adenosyl-L-homocysteine + Fecosterol + H+ in the cytosol. S-Adenosyl-L-methionine:zymosterol C-methyltransferase, encoded by STAHO0001_RS09270 or WP_002449884.1.
- S-Adenosyl-L-methionine + Cycloartenol ⇌ 24-Methylenecycloartanol + S-Adenosyl-L-homocysteine + H+ in the cytosol. S-Adenosyl-L-methionine: Cycloartenol Methyltransferase, encoded by STAHO0001_RS09270 or WP_002449884.1.
- 16-Methoxy-2,3-dihydro-3-hydroxytabersonine + S-Adenosyl-L-methionine ⇌ S-Adenosyl-L-homocysteine + Deacetoxyvindoline + H+ in the cytosol. S-adenosyl-L-methionine:16-methoxy-2,3-dihydro-3-hydroxytabersonine N-methyltransferase, encoded by STAHO0001_RS07455 or WP_002449348.1.
- Deoxylimonate + H2O ⇌ Deoxylimononic acid D-ring-lactone + H+ in the cytosol. Deoxylimonate A-ring-lactonohydrolase, encoded by STAHO0001_RS08810 or WP_002449267.1 or STAHO0001_RS07440 or WP_002448832.1 or EGX58_RS09275 [WP_002449637.1] or STAHO0001_RS04065.
- Caffeoyl-CoA + Pelargonidin 3,5-di-beta-D-glucoside ⇌ CoA + H+ + Pelargonidin 3-glucoside 5-caffeoylglucoside in the cytosol. hydroxycinnamoyl-CoA:anthocyanidin 3,5-diglucoside 5-O-glucoside-6-O-hydroxycinnamoyltransferase, encoded by STAHO0001_RS10330.
- Caffeoyl-CoA + Delphinidin 3,5-diglucoside ⇌ CoA + Delphinidin 3-glucoside 5-caffoyl-glucoside + H+ in the cytosol. hydroxycinnamoyl-CoA:anthocyanidin 3,5-diglucoside 5-O-glucoside-6-O-hydroxycinnamoyltransferase, encoded by STAHO0001_RS10330.
- 4-coumaroyl-CoA(4-) + Pelargonidin 3,5-di-beta-D-glucoside ⇌ Pelargonidin 3-O-beta-D-glucoside 5-O-(6-coumaroyl-beta-D-glucoside) + CoA in the cytosol. hydroxycinnamoyl-CoA:anthocyanidin 3,5-diglucoside 5-O-glucoside-6-O-hydroxycinnamoyltransferase, encoded by STAHO0001_RS10330.
- 4-coumaroyl-CoA(4-) + Delphinidin 3,5-diglucoside ⇌ Delphinidin 3-O-beta-D-glucoside 5-O-(6-coumaroyl-beta-D-glucoside) + CoA in the cytosol. hydroxycinnamoyl-CoA:anthocyanidin 3,5-diglucoside 5-O-glucoside-6-O-hydroxycinnamoyltransferase, encoded by STAHO0001_RS10330.
- Caffeoyl-CoA + Cyanin ⇌ Cyanidin 3-glucoside 5-caffeoylglucoside + CoA + H+ in the cytosol. hydroxycinnamoyl-CoA:anthocyanidin 3,5-diglucoside 5-O-glucoside-6-O-hydroxycinnamoyltransferase, encoded by STAHO0001_RS10330.
- 4-coumaroyl-CoA(4-) + Cyanin ⇌ Cyanidin 3-O-beta-D-glucoside 5-O-(6-coumaroyl-beta-D-glucoside) + CoA in the cytosol. hydroxycinnamoyl-CoA:anthocyanidin 3,5-diglucoside 5-O-glucoside-6-O-hydroxycinnamoyltransferase, encoded by STAHO0001_RS10330.
- 4-Methylumbelliferyl acetate + H2O ⇌ Acetate + H+ + Hymecromone in the cytosol. 4-Methylumbelliferyl-acetate acylhydrolase, encoded by WP_002448113.1.
- NAD+ + (R)-Mandelate ⇌ Benzoylformate + H+ + NADH in the cytosol. (R)-mandelate:NAD+ 2-oxidoreductase, encoded by STAHO0001_RS09115 or WP_002449739.1.
- H2O + NAD+ + (R)-(+)-Citronellal ⇌ Citronellate + 2 H+ + NADH in the cytosol. (R)-(+)-Citronellal:NAD+ Oxidoreductase, encoded by WP_002449739.1 or STAHO0001_RS09115.
- H2O + NAD+ + (S)-3,7-Dimethyloct-6-enal ⇌ Citronellate + 2 H+ + NADH in the cytosol. (S)-(-)-Citronellal:NAD+ Oxidoreductase, encoded by STAHO0001_RS09115 or WP_002449739.1.
- Violaxanthin ⇌ Neoxanthin in the cytosol. violaxanthin-neoxanthin isomerase (epoxide-opening), encoded by WP_002447942.1 or EGX58_RS06645 [WP_002448565.1] or STAHO0001_RS02235 or EGX58_RS02305 [WP_002448069.1].
- 9-cis-Neoxanthin ⇌ 9-cis-Violaxanthin in the cytosol. violaxanthin-neoxanthin isomerase (epoxide-opening), encoded by WP_002447942.1 or EGX58_RS02305 [WP_002448069.1] or STAHO0001_RS02235 or EGX58_RS06645 [WP_002448565.1].

Genes: STAHO0001_RS09270, WP_002449884.1, STAHO0001_RS08810, WP_002449267.1, STAHO0001_RS07440, WP_002448832.1, EGX58_RS09275, STAHO0001_RS04065, STAHO0001_RS10330, WP_002448113.1, STAHO0001_RS07455, WP_002449348.1, STAHO0001_RS09115, WP_002449739.1, WP_002447942.1, EGX58_RS06645, STAHO0001_RS02235, EGX58_RS02305